# Cardiolipin Biosynthesis CL(22:5(7Z,10Z,13Z,16Z,19Z)/20:3(11Z,14Z,17Z)/22:5(7Z,10Z,13Z,16Z,19Z)/14:0) (SMP0249515)

Organism: Homo sapiens
Category: Metabolite Pathway / Metabolic

## Reactions among these elements
1. Dihydroxyacetone phosphate + NADH => Glycerol 3-phosphate + NAD; catalyst: Glycerol-3-phosphate dehydrogenase [NAD(+)], cytoplasmic (GPD1)
2. Clupanodonoyl-CoA + Glycerol 3-phosphate => Coenzyme A + LysoPA(22:5(7Z,10Z,13Z,16Z,19Z)/0:0); catalyst: Glycerol-3-phosphate acyltransferase (GPAM)

## Proteins
Glycerol-3-phosphate dehydrogenase [NAD(+)], cytoplasmic (GPD1, P21695); 1-Acyl-sn-glycerol-3-phosphate acyltransferase epsilon (AGPAT5, Q9NUQ2); Phosphatidate cytidylyltransferase 2 (CDS2, O95674); CDP-diacylglycerol--glycerol-3-phosphate 3-phosphatidyltransferase, mitochondrial (PGS1, Q32NB8); Phosphatidylglycerophosphatase and protein-tyrosine phosphatase 1 (PTPMT1, Q8WUK0); Cardiolipin synthase (CRLS1, Q9UJA2); Glycerol-3-phosphate acyltransferase

## Genes in the diagram
GPAM

## Metabolites
Clupanodonoyl-CoA; Coenzyme A; Cytidine monophosphate; Cytidine triphosphate; Dihydroxyacetone phosphate; Eicosatrienoyl-CoA; Glycerol 3-phosphate; Hydrogen Ion; LysoPA(22:5(7Z,10Z,13Z,16Z,19Z)/0:0); NAD; NADH; PG(16:0/16:0); Phosphate; Pyrophosphate; Water

## Summary
Cardiolipin (CL) is an important component of the inner mitochondrial membrane where it constitutes about 20% of the total lipid composition. It is essential for the optimal function of numerous enzymes that are involved in mitochondrial energy metabolism (Wikipedia). Cardiolipin biosynthesis occurs mainly in the mitochondria, but there also exists an alternative synthesis route for CDP-diacylglycerol that takes place in the endoplasmic reticulum. This second route may supplement this pathway. All membrane-localized enzymes are coloured dark green in the image. First, dihydroxyacetone phosphate (or glycerone phosphate) from glycolysis is used by the cytosolic enzyme glycerol-3-phosphate dehydrogenase [NAD(+)] to synthesize sn-glycerol 3-phosphate. Second, the mitochondrial outer membrane enzyme glycerol-3-phosphate acyltransferase esterifies an acyl-group to the sn-1 position of sn-glycerol 3-phosphate to form 1-acyl-sn-glycerol 3-phosphate (lysophosphatidic acid or LPA). Third, the enzyme 1-acyl-sn-glycerol-3-phosphate acyltransferase converts LPA into phosphatidic acid (PA or 1,2-diacyl-sn-glycerol 3-phosphate) by esterifying an acyl-group to the sn-2 position of the glycerol backbone. PA is then transferred to the inner mitochondrial membrane to continue cardiolipin synthesis. Fourth, magnesium-dependent phosphatidate cytidylyltransferase catalyzes the conversion of PA into CDP-diacylglycerol. Fifth, CDP-diacylglycerol--glycerol-3-phosphate 3-phosphatidyltransferase synthesizes phosphatidylglycerophosphate (PGP). Sixth, phosphatidylglycerophosphatase and protein-tyrosine phosphatase dephosphorylates PGP to form phosphatidylglycerol (PG). Last, cardiolipin synthase catalyzes the synthesis of cardiolipin by transferring a phosphatidyl group from a second CDP-diacylglycerol to PG. It requires a divalent metal cation cofactor.

## References
PMID 16678169, PMID 21173190, PMID 22409430, PMID 16460752, PMID 24549054, PMID 7772607, PMID 14702039, PMID 17974005